A KEGG organism pathway
Organism: Candidatus Portiera aleyrodidarum TV-BCN (Prokaryotes > Bacteria > other Gammaproteobacteria > Portiera)
Derived from the reference map by orthology, which does not show that the pathway is active here.

Genes
- rpoB (PTV_142): DNA-directed RNA polymerase subunit beta [K03043; EC 2.7.7.6]
- rpoC (PTV_141): DNA-directed RNA polymerase subunit beta' [K03046; EC 2.7.7.6]
- rpoA (PTV_111): DNA-directed RNA polymerase subunit alpha [K03040; EC 2.7.7.6]

This pathway is RNA polymerase - Candidatus Portiera aleyrodidarum TV-BCN.
KEGG pathway plb03020
Class: Genetic Information Processing > Transcription
